AGORA2 Enterococcus faecalis T3: Starch and sucrose metabolism
Organism: Enterococcus faecalis T3
12 reactions and 19 genes.

reaction | equation | compartment | EC | gene rule | PMID
BGLA: 1,4-beta-D-Glucan glucohydrolase | cellobiose + H2O -> 2 D-glucose | cytosol | 3.2.1.21 | EFCG_RS13960 or EFCG_RS12450 or WP_002413406.1 or EFCG_RS12475 | -
G1PPT: D Glucose 1 phosphate D glucose 1 phosphate 6 phosphotransferase | 2 D-Glucose 1-phosphate + H+ <-> Alpha-D-Glucose 1,6-bisphosphate + D-glucose | cytosol | - | WP_002385349.1 | -
MADGBG: beta-glucosidase (methyl-alpha-D-glucoside) | H2O + alpha-Methyl-D-glucoside <-> D-glucose + methanol | cytosol | 3.2.1.21 | EFCG_RS12450 or EFCG_RS13960 or EFCG_RS12475 or WP_002413406.1 | -
MBDGBG: beta-glucosidase | H2O + beta-Methylglucoside <-> D-glucose + methanol | cytosol | 3.2.1.21 | EFCG_RS13960 or EFCG_RS12450 or EFCG_RS12475 or WP_002413406.1 | -
MLTP4: Maltose phosphorylase | Maltose + phosphate <-> beta D-Glucose 1-phosphate + D-glucose | cytosol | 2.4.1.8 | (WP_002361386.1 or EFCG_RS09755) and unknown gene | -
TREGLUDR2: alpha,alpha-Trehalose:orthophosphate beta-D-glucosyltransferase | phosphate + Trehalose <-> beta D-Glucose 1-phosphate + D-glucose | cytosol | 2.4.1.64 | (EFCG_RS09755 or WP_002361386.1) and unknown gene | -
S1FBFRCTSLT: Sucrose:sucrose 1F-beta-D-fructosyltransferase | 2 Sucrose <-> 1F-beta-D-Fructosylsucrose + D-glucose | cytosol | - | WP_002362267.1 or EFCG_RS17575 | -
FFSD: beta-fructofuranosidase | H2O + Sucrose 6-phosphate -> D-Fructose + D-Glucose 6-phosphate | cytosol | 3.2.1.26 | - | -
TRE6PPGT: trehalose 6-phosphate:phosphate b-D-glucosyltransferase | phosphate + alpha,alpha-Trehalose 6-phosphate <-> D-Glucose 1-phosphate + D-Glucose 6-phosphate | cytosol | 2.4.1.216 | EFCG_RS06175 | -
MALT: Alpha-Glucosidase | H2O + Maltose -> 2 D-glucose | cytosol | 3.2.1.20 | (WP_002361733.1 or EFCG_RS13045 or WP_002361732.1 or WP_002404311.1) or EFCG_RS15255 | -
MALT6PH: maltose-6-phosphate hydrolase | H2O + Maltose 6-phosphate -> D-Glucose 6-phosphate + D-glucose | cytosol | 3.2.1.122 | - | -
MALTATr: maltose O-acetyltransferase | Acetyl-CoA + Maltose <-> Acetyl-maltose + CoA | cytosol | 2.3.1.79 | EFCG_RS11435 or WP_002363448.1 or EFCG_RS11640 or EFCG_RS07105 | -